iML1515 merged with rp_004_0005 (brsynth/dAMN-main-release): Cysteine Metabolism
Organism: Escherichia coli str. K-12 substr. MG1655
15 reactions and 27 genes.
The model file names no subsystems; reactions are grouped by the subsystem or pathway that their identifiers have in BiGG, VMH, KEGG or MetaCyc, so a group may be only a fragment of its pathway.

- ATP + GTP + H2O + Sulfate -> Adenosine 5'-phosphosulfate + GDP + Phosphate + Diphosphate in the cytosol. Sulfate adenyltransferase (EC 2.7.7.4), encoded by cysD [b2752] and cysN [b2751]. MetaNetX MNXR104241.
- Adenosine 5'-phosphosulfate + ATP -> ADP + H+ + 3'-Phosphoadenylyl sulfate in the cytosol. Adenylyl-sulfate kinase (EC 2.7.1.25), encoded by cysC [b2750]. Rhea 24155, 24152; MetaNetX MNXR95159.
- 3'-Phosphoadenylyl sulfate + Reduced thioredoxin -> 2 H+ + Adenosine 3',5'-bisphosphate + Sulfite + Oxidized thioredoxin in the cytosol. Phosphoadenylyl-sulfate reductase (thioredoxin) (EC 1.8.4.8), encoded by (trxC [b2582] and cysH [b2762]) or (trxA [b3781] and cysH [b2762]). KEGG R02021; MetaNetX MNXR102376.
- H2O + Adenosine 3',5'-bisphosphate -> AMP + Phosphate in the cytosol. 3',5'-bisphosphate nucleotidase (EC 3.1.3.7, 3.1.3.97), encoded by cysQ [b4214]. Rhea 10041, 10040; KEGG R00188; MetaNetX MNXR96321.
- 5 H+ + 3 NADPH + Sulfite -> 3 H2O + Hydrogen sulfide + 3 NADP+ in the cytosol. Sulfite reductase (NADPH2) (EC 1.8.1.2), encoded by cysJ [b2764] and cysI [b2763]. Rhea 13802, 13803; KEGG R00858; MetaNetX MNXR104650.
- O-Acetyl-L-serine + Hydrogen sulfide -> Acetate + L-Cysteine + H+ in the cytosol. Cysteine synthase (EC 2.5.1.47, 2.5.1.65), encoded by cysM [b2421] or cysK [b2414]. Rhea 14829, 14831; KEGG R00897; MetaNetX MNXR97007.
- L-Cysteine + H2O -> Hydrogen sulfide + Ammonium + Pyruvate in the cytosol. Cysteine Desulfhydrase (EC 4.4.1.28, 4.4.1.8, 4.4.1.1), encoded by metC [b3008] or tnaA [b3708]. Rhea 24932, 24931; KEGG R00782; MetaNetX MNXR96994.
- 2-Oxoglutarate + L-Cysteine -> L-Glutamate + Mercaptopyruvate in the cytosol. Cysteine transaminase (EC 2.6.1.3, 2.6.1.1), encoded by aspC [b0928]. Rhea 17444, 17442; KEGG R00896, R00895; MetaNetX MNXR96990.
- Hydrogen cyanide + Mercaptopyruvate -> H+ + Pyruvate + Thiocyanate in the cytosol. 3-mercaptopyruvate sulfurtransferase (EC 2.8.1.2), encoded by sseA [b2521]. Rhea 21741, 21740; KEGG R03106; MetaNetX MNXR138585.
- Glutaredoxin (reduced) + 3'-Phosphoadenylyl sulfate -> Glutaredoxin (oxidized) + 2 H+ + Adenosine 3',5'-bisphosphate + Sulfite in the cytosol. Phosphoadenylyl-sulfate reductase (glutaredoxin) (EC 1.8.4.8), encoded by (grxC [b3610] and cysH [b2762]) or (grxA [b0849] and cysH [b2762]) or (grxB [b1064] and cysH [b2762]) or (grxD [b1654] and cysH [b2762]). MetaNetX MNXR102377.
- Cys Gly + H2O -> L-Cysteine + Glycine in the cytosol. Alanyl aminopeptidase (cys-gly) (EC 3.4.11.2, 3.4.13.18, 3.4.11.23, 3.4.11.1, 3.4.13.-), encoded by pepN [b0932] or pepA [b4260] or pepB [b2523] or pepD [b0237]. Rhea 28786, 28785; KEGG R00899; MetaNetX MNXR95828.
- 3-Sulfino-L-alanine + 2 H+ -> L-Alanine + Sulfur dioxide in the cytosol. L-cysteine sulfinic acid desulfurase (EC 4.1.1.12, 4.4.1.1), encoded by csdA [b2810] or sufS [b1680]. KEGG R00863; MetaNetX MNXR97008.
- D-Cysteine + H2O -> Hydrogen sulfide + Ammonium + Pyruvate in the cytosol. D-cysteine desulfhydrase (EC 4.4.1.15), encoded by dcyD [b1919]. Rhea 11269, 11270; KEGG R01874; MetaNetX MNXR96992.
- Acetyl-CoA + L-Serine -> O-Acetyl-L-serine + CoA in the cytosol. Serine O-acetyltransferase (EC 2.3.1.30), encoded by cysE [b3607]. Rhea 24560, 24563; KEGG R00586; MetaNetX MNXR104275.
- O-Acetyl-L-serine + CoA -> Acetyl-CoA + L-Serine in the cytosol. Serine O-acetyltransferase (EC 2.3.1.30), no gene assigned.

Genes: metC, tnaA, cysD, cysN, cysE, cysM, cysK, cysQ, trxC, cysH, trxA, cysJ, cysI, cysC, sseA, pepN, pepA, pepB, pepD, grxC, grxA, grxB, grxD, csdA, sufS, dcyD, aspC